iGC535_Methane (abzuniga22/gem3): Anaplerotic Reactions
Organism: Nitrosomonas europaea
4 reactions and 5 genes.

- L-Malate + NAD+ → CO2 + NADH + Pyruvate in the cytosol. Malic enzyme (NAD) (EC 1.1.1.38, 1.1.1.39), encoded by ALW85_RS02315. Reaction included by getModelFromHomology
- H2O + Inorganic triphosphate → H+ + Phosphate + Diphosphate in the cytosol. Inorganic triphosphatase (EC 3.6.1.25), encoded by ALW85_RS09080 or ALW85_RS04970. Reaction included by getModelFromHomology
- CO2 + H2O + Phosphoenolpyruvate → H+ + Oxaloacetate + Phosphate in the cytosol. Phosphoenolpyruvate carboxylase (EC 4.1.1.31), encoded by ALW85_RS03100.
- H2O + 6-phospho-D-glucono-1,5-lactone → 6-Phospho-D-gluconate + H+ in the cytosol. 6-phosphogluconolactonase (EC 3.1.1.31), encoded by ALW85_RS00190.

Genes: ALW85_RS02315, ALW85_RS09080, ALW85_RS04970, ALW85_RS03100, ALW85_RS00190